Pantothenate and CoA biosynthesis - Arthrobacter sp. Hiyo8
KEGG pathway arh00770
Organism: Arthrobacter sp. Hiyo8 (Prokaryotes > Bacteria > Actinomycetota > Arthrobacter)
Projected from a reference pathway through KEGG orthologs, so not all of it need apply to this organism.
Class: Metabolism > Metabolism of cofactors and vitamins

## Coenzyme A biosynthesis, pantothenate => CoA (module M00120, complete in this genome)
(1) Pantothenate => D-4'-Phosphopantothenate. ATP + Pantothenate <=> ADP + D-4'-Phosphopantothenate (R03018, EC 2.7.1.33). Catalysed by type I pantothenate kinase: AHiyo8_51490.
(2) D-4'-Phosphopantothenate => (R)-4'-Phosphopantothenoyl-L-cysteine. CTP + D-4'-Phosphopantothenate + L-Cysteine <=> CMP + Diphosphate + (R)-4'-Phosphopantothenoyl-L-cysteine (R04231, EC 6.3.2.5). Catalysed by phosphopantothenoylcysteine decarboxylase / phosphopantothenate---cysteine ligase: AHiyo8_65280.
(3) (R)-4'-Phosphopantothenoyl-L-cysteine => Pantetheine 4'-phosphate. (R)-4'-Phosphopantothenoyl-L-cysteine <=> Pantetheine 4'-phosphate + CO2 (R03269, EC 4.1.1.36). Catalysed by phosphopantothenoylcysteine decarboxylase / phosphopantothenate---cysteine ligase: AHiyo8_65280.
(4) Pantetheine 4'-phosphate <=> Dephospho-CoA. ATP + Pantetheine 4'-phosphate <=> Diphosphate + Dephospho-CoA (R03035, EC 2.7.7.3). Catalysed by pantetheine-phosphate adenylyltransferase: AHiyo8_58300.
(5) Dephospho-CoA => CoA. ATP + Dephospho-CoA <=> ADP + CoA (R00130, EC 2.7.1.24). Catalysed by dephospho-CoA kinase: AHiyo8_62380.

## Pantothenate biosynthesis, valine/L-aspartate => pantothenate (module M00119, partly present)
(1) L-Valine <=> 3-Methyl-2-oxobutanoic acid. L-Valine + 2-Oxoglutarate <=> 3-Methyl-2-oxobutanoic acid + L-Glutamate (R01214, EC 2.6.1.42). Catalysed by branched-chain amino acid aminotransferase: AHiyo8_24850, AHiyo8_57920.
(2) 3-Methyl-2-oxobutanoic acid => 2-Dehydropantoate. 5,10-Methylenetetrahydrofolate + 3-Methyl-2-oxobutanoic acid + H2O <=> Tetrahydrofolate + 2-Dehydropantoate (R01226, EC 2.1.2.11). Catalysed by 3-methyl-2-oxobutanoate hydroxymethyltransferase: AHiyo8_11550.
(3) 2-Dehydropantoate <=> (R)-Pantoate. Reaction R02472. No gene is listed for this step.
(4) New starting compound: L-Aspartate => beta-Alanine. L-Aspartate <=> beta-Alanine + CO2 (R00489, EC 4.1.1.11). Catalysed by aspartate 1-decarboxylase: AHiyo8_39480, AHiyo8_39490.
(5) (R)-Pantoate + beta-Alanine => Pantothenate. ATP + (R)-Pantoate + beta-Alanine <=> AMP + Diphosphate + Pantothenate (R02473, EC 6.3.2.1). Catalysed by pantoate--beta-alanine ligase: AHiyo8_33390.

## Further reactions
- CoA + Apo-[acyl-carrier protein] => Acyl-carrier protein + Adenosine 3',5'-bisphosphate. CoA + Apo-[acyl-carrier protein] <=> Adenosine 3',5'-bisphosphate + Acyl-carrier protein (R01625, EC 2.7.8.7). Catalysed by holo-[acyl-carrier protein] synthase: AHiyo8_51510.
- Pyruvate => (S)-2-Acetolactate. (S)-2-Acetolactate + CO2 <=> 2 Pyruvate (R00226, EC 2.2.1.6). Catalysed by acetolactate synthase I/II/III large subunit: AHiyo8_21200, AHiyo8_57730; acetolactate synthase I/III small subunit: AHiyo8_57740.
- (S)-2-Acetolactate => (R)-2,3-Dihydroxy-3-methylbutanoate. (R)-2,3-Dihydroxy-3-methylbutanoate + NADP+ <=> (S)-2-Acetolactate + NADPH + H+ (R04439, EC 1.1.1.86). Catalysed by ketol-acid reductoisomerase: AHiyo8_57760.
- (R)-2,3-Dihydroxy-3-methylbutanoate => 3-Methyl-2-oxobutanoic acid. (R)-2,3-Dihydroxy-3-methylbutanoate <=> 3-Methyl-2-oxobutanoic acid + H2O (R04441, EC 4.2.1.9). Catalysed by dihydroxy-acid dehydratase: AHiyo8_57690.
- 5,6-Dihydrouracil => 3-Ureidopropionate. 5,6-Dihydrouracil + H2O <=> 3-Ureidopropionate (R02269, EC 3.5.2.2). Catalysed by dihydropyrimidinase: AHiyo8_24890.
- Pantetheine => Pantetheine 4'-phosphate. ATP + Pantetheine <=> ADP + Pantetheine 4'-phosphate (R02971, EC 2.7.1.33). Catalysed by type I pantothenate kinase: AHiyo8_51490.
- N-((R)-Pantothenoyl)-L-cysteine => (R)-4'-Phosphopantothenoyl-L-cysteine. ATP + N-((R)-Pantothenoyl)-L-cysteine <=> ADP + (R)-4'-Phosphopantothenoyl-L-cysteine (R04391, EC 2.7.1.33). Catalysed by type I pantothenate kinase: AHiyo8_51490.

## Modules complete in this genome
- Valine/isoleucine biosynthesis, pyruvate => valine / 2-oxobutanoate => isoleucine (M00019)
- Coenzyme A biosynthesis, pantothenate => CoA (M00120)
